# Cardiolipin Biosynthesis CL(8:0/18:0/i-21:0/i-24:0) (SMP0319917)

Organism: Mus musculus
Category: Metabolite Pathway / Metabolic

## Description
Cardiolipin (CL) is an important component of the inner mitochondrial membrane where it constitutes about 20% of the total lipid composition. It is essential for the optimal function of numerous enzymes that are involved in mitochondrial energy metabolism (Wikipedia). Cardiolipin biosynthesis occurs mainly in the mitochondria, but there also exists an alternative synthesis route for CDP-diacylglycerol that takes place in the endoplasmic reticulum. This second route may supplement this pathway. All membrane-localized enzymes are coloured dark green in the image. First, dihydroxyacetone phosphate (or glycerone phosphate) from glycolysis is used by the cytosolic enzyme glycerol-3-phosphate dehydrogenase [NAD(+)] to synthesize sn-glycerol 3-phosphate. Second, the mitochondrial outer membrane enzyme glycerol-3-phosphate acyltransferase esterifies an acyl-group to the sn-1 position of sn-glycerol 3-phosphate to form 1-acyl-sn-glycerol 3-phosphate (lysophosphatidic acid or LPA). Third, the enzyme 1-acyl-sn-glycerol-3-phosphate acyltransferase converts LPA into phosphatidic acid (PA or 1,2-diacyl-sn-glycerol 3-phosphate) by esterifying an acyl-group to the sn-2 position of the glycerol backbone. PA is then transferred to the inner mitochondrial membrane to continue cardiolipin synthesis. Fourth, magnesium-dependent phosphatidate cytidylyltransferase catalyzes the conversion of PA into CDP-diacylglycerol. Fifth, CDP-diacylglycerol--glycerol-3-phosphate 3-phosphatidyltransferase synthesizes phosphatidylglycerophosphate (PGP). Sixth, phosphatidylglycerophosphatase and protein-tyrosine phosphatase dephosphorylates PGP to form phosphatidylglycerol (PG). Last, cardiolipin synthase catalyzes the synthesis of cardiolipin by transferring a phosphatidyl group from a second CDP-diacylglycerol to PG. It requires a divalent metal cation cofactor.

## References
PMID 3027100, PMID 3755721, PMID 3015943, PMID 1721057, PMID 16682971, PMID 16141072